BF_RA (itsamit/BovineGut): Cyanoamino acid metabolism
Organism: an organism or community that the file does not name
4 reactions and 4 genes.
The model file names no subsystems; reactions are grouped by the subsystem or pathway that their identifiers have in BiGG, VMH, KEGG or MetaCyc, so a group may be only a fragment of its pathway.

1. formamide hydro lyase cyanide forming (rxn01023_c0ra), EC 2.7.1.59, 4.2.1.66, 5.1.3.8
   Formamide <-> HCN + H2O  (c0ra)
   Genes: fig|6666666.1104744.peg.2349

2. (Z)-phenylacetaldehyde-oxime hydro-lyase (rxn07454_c0ra), EC 4.99.1.7
   (Z)-Phenylacetaldehyde oxime <-> Benzyl cyanide + H2O  (c0ra)
   Genes: fig|6666666.1104744.peg.257

3. formamide hydro lyase cyanide forming (rxn01023_c0bf), EC 2.7.1.59, 4.2.1.66, 5.1.3.8
   Formamide <-> HCN + H2O  (c0bf)
   Genes: fig|6666666.1032887.peg.4024

4. (Z)-phenylacetaldehyde-oxime hydro-lyase (rxn07454_c0bf), EC 4.99.1.7
   (Z)-Phenylacetaldehyde oxime <-> Benzyl cyanide + H2O  (c0bf)
   Genes: fig|6666666.1032887.peg.2349

Genes: fig|6666666.1104744.peg.2349, fig|6666666.1104744.peg.257, fig|6666666.1032887.peg.4024, fig|6666666.1032887.peg.2349